One subsystem of SRR9275515.asm1 (Gibbons-Lab/2021_microbiome_course_data), a genome-scale metabolic model of an organism or community that the file does not name: 6 reactions and 6 genes.
The model file names no subsystems; reactions are grouped by the subsystem or pathway that their identifiers have in BiGG, VMH, KEGG or MetaCyc, so a group may be only a fragment of its pathway.

reaction | equation | compartment | EC | gene rule | PMID
CHOLD3 | Choline + Nicotinamide adenine dinucleotide phosphate → Betaine aldehyde + H+ + Nicotinamide adenine dinucleotide phosphate - reduced | cytosol | - | k141_26_223 or k141_26_297 | -
Glycine-cleavage complex | Glycine + H+ + Lipoylprotein S2X → S Aminomethyldihydrolipoylprotein CH6NS2X + CO2 | cytosol | 1.4.4.2 | k141_32_56 | -
2-Oxobutanoate dehydrogenase, cytosolic | 2-Oxobutanoate + Coenzyme A + Nicotinamide adenine dinucleotide → CO2 + Nicotinamide adenine dinucleotide - reduced + Propanoyl-CoA | cytosol | - | k141_21_59 | -
SERDA | L-Serine → 2-aminoprop-2-enoate + H2O + H+ | cytosol | - | k141_29_5 | -
APDH | 2-aminoprop-2-enoate + H2O + H+ → Ammonium + Pyruvate | cytosol | - | - | -
L-serine ammonia-lyase | L-Serine → H+ + Ammonia + Pyruvate | cytosol | 4.3.1.15, 4.3.1.17, 4.3.1.19 | k141_8_2 | -

Genes: k141_26_223, k141_26_297, k141_32_56, k141_21_59, k141_29_5, k141_8_2

Subsystem: Glycine, serine and threonine metabolism